# Fructose and mannose metabolism - Erythrobacter litoralis HTCC2594
KEGG pathway eli00051
Organism: Erythrobacter litoralis HTCC2594 (Prokaryotes > Bacteria > Alphaproteobacteria > Erythrobacter)
Genes are placed on KEGG's reference pathway by orthology. The organism may not use every step.
Class: Metabolism > Carbohydrate metabolism

[GDP-Man biosynthesis, Fru-6P => GDP-Man (module M01000, complete in this genome)]
(1) D-Fructose 6-phosphate <=> D-Mannose 6-phosphate. D-Mannose 6-phosphate <=> D-Fructose 6-phosphate (R00772, EC 5.3.1.8). Catalysed by mannose-6-phosphate isomerase: ELI_13425.
(2) D-Mannose 6-phosphate <=> D-Mannose 1-phosphate (R01818, EC 5.4.2.8). Catalysed by phosphomannomutase: ELI_13715.
(3) D-Mannose 1-phosphate => GDP-mannose. GTP + D-Mannose 1-phosphate <=> Diphosphate + GDP-mannose (R00885, EC 2.7.7.13). Catalysed by mannose-1-phosphate guanylyltransferase: ELI_13430.

[GDP-L-Fuc biosynthesis, GDP-Man => GDP-L-Fuc (module M01016, complete in this genome)]
(1) GDP-mannose => GDP-4-dehydro-6-deoxy-D-mannose. GDP-mannose <=> GDP-4-dehydro-6-deoxy-D-mannose + H2O (R00888, EC 4.2.1.47). Catalysed by GDPmannose 4,6-dehydratase: ELI_13420.
(2) GDP-4-dehydro-6-deoxy-D-mannose => GDP-L-fucose. GDP-L-fucose + NADP+ <=> GDP-4-dehydro-6-deoxy-D-mannose + NADPH + H+ (R05692, EC 1.1.1.271). Catalysed by GDP-L-fucose synthase: ELI_13460.

[Further reactions]
* D-Fructose => D-Fructose 6-phosphate. ATP + D-Fructose <=> ADP + D-Fructose 6-phosphate (R00760, EC 2.7.1.4). Catalysed by fructokinase: ELI_04230, ELI_00790.
* D-Fructose 1,6-bisphosphate => D-Fructose 6-phosphate. D-Fructose 1,6-bisphosphate + H2O <=> D-Fructose 6-phosphate + Orthophosphate (R00762, EC 3.1.3.11). Catalysed by fructose-1,6-bisphosphatase II / sedoheptulose-1,7-bisphosphatase: ELI_13785.
* D-Fructose 1,6-bisphosphate <=> D-Glyceraldehyde 3-phosphate. D-Fructose 1,6-bisphosphate <=> Glycerone phosphate + D-Glyceraldehyde 3-phosphate (R01068, EC 4.1.2.13). Catalysed by fructose-bisphosphate aldolase, class I: ELI_05235.
* D-Glyceraldehyde 3-phosphate <=> Glycerone phosphate (R01015, EC 5.3.1.1). Catalysed by triosephosphate isomerase (TIM): ELI_06470.
* D-Fructose 1-phosphate <=> Glycerone phosphate + D-Glyceraldehyde (R02568, EC 4.1.2.13). Catalysed by fructose-bisphosphate aldolase, class I: ELI_05235.
* D-Mannose => D-Mannose 6-phosphate. Protein N(pi)-phospho-L-histidine + D-Mannose <=> Protein histidine + D-Mannose 6-phosphate (R02630, EC 2.7.1.191). Catalysed by mannose PTS system EIIA component: ELI_02115.
* D-Allose 6-phosphate <=> D-Allulose 6-phosphate (R09030, EC 5.3.1.6). Catalysed by ribose 5-phosphate isomerase B: ELI_05655.
* L-Fucose => L-Fucono-1,5-lactone. L-Fucose + NAD+ <=> L-Fucono-1,5-lactone + NADH + H+ (R08926, EC 1.1.1.122). Catalysed by D-threo-aldose 1-dehydrogenase: ELI_09965.

[Modules complete in this genome]
* GDP-L-Fuc biosynthesis, GDP-Man => GDP-L-Fuc (M01016)
* GDP-Man biosynthesis, Fru-6P => GDP-Man (M01000)
